Cardiolipin Biosynthesis CL(i-15:0/i-15:0/i-17:0/21:0) (PW539813)

Organism: Mus musculus
Category: Metabolic
Propagated by homology from PW451863

Summary
Cardiolipin (CL) is an important component of the inner mitochondrial membrane where it constitutes about 20% of the total lipid composition. It is essential for the optimal function of numerous enzymes that are involved in mitochondrial energy metabolism (Wikipedia). Cardiolipin biosynthesis occurs mainly in the mitochondria, but there also exists an alternative synthesis route for CDP-diacylglycerol that takes place in the endoplasmic reticulum. This second route may supplement this pathway. All membrane-localized enzymes are coloured dark green in the image. First, dihydroxyacetone phosphate (or glycerone phosphate) from glycolysis is used by the cytosolic enzyme glycerol-3-phosphate dehydrogenase [NAD(+)] to synthesize sn-glycerol 3-phosphate. Second, the mitochondrial outer membrane enzyme glycerol-3-phosphate acyltransferase esterifies an acyl-group to the sn-1 position of sn-glycerol 3-phosphate to form 1-acyl-sn-glycerol 3-phosphate (lysophosphatidic acid or LPA). Third, the enzyme 1-acyl-sn-glycerol-3-phosphate acyltransferase converts LPA into phosphatidic acid (PA or 1,2-diacyl-sn-glycerol 3-phosphate) by esterifying an acyl-group to the sn-2 position of the glycerol backbone. PA is then transferred to the inner mitochondrial membrane to continue cardiolipin synthesis. Fourth, magnesium-dependent phosphatidate cytidylyltransferase catalyzes the conversion of PA into CDP-diacylglycerol. Fifth, CDP-diacylglycerol--glycerol-3-phosphate 3-phosphatidyltransferase synthesizes phosphatidylglycerophosphate (PGP). Sixth, phosphatidylglycerophosphatase and protein-tyrosine phosphatase dephosphorylates PGP to form phosphatidylglycerol (PG). Last, cardiolipin synthase catalyzes the synthesis of cardiolipin by transferring a phosphatidyl group from a second CDP-diacylglycerol to PG. It requires a divalent metal cation cofactor.

Reactions among these elements
1. Dihydroxyacetone phosphate + NADH => Glycerol 3-phosphate + NAD; catalysed by Glycerol-3-phosphate dehydrogenase [NAD(+)], cytoplasmic (Gpd1)
2. Isopentadecanoyl-CoA + Glycerol 3-phosphate => Coenzyme A + LysoPA(i-15:0/0:0); catalysed by Glycerol-3-phosphate acyltransferase

Proteins
Glycerol-3-phosphate dehydrogenase [NAD(+)], cytoplasmic (Gpd1, P13707); Glycerol-3-phosphate dehydrogenase [NAD(+)], cytoplasmic (Gpd1, Q5DTS5); 1-Acyl-sn-glycerol-3-phosphate acyltransferase epsilon (Agpat5, Q9D1E8); 1-acyl-sn-glycerol-3-phosphate acyltransferase epsilon (Agpat5, Q8CGN6); Phosphatidate cytidylyltransferase 2 (Cds2, Q99L43); Phosphatidate cytidylyltransferase 2 (Cds2, Q6NSU1); CDP-diacylglycerol--glycerol-3-phosphate 3-phosphatidyltransferase, mitochondrial (Pgs1, Q8BHF7); CDP-diacylglycerol--glycerol-3-phosphate 3-phosphatidyltransferase, mitochondrial (Pgs1, Q8R4R7); Phosphatidylglycerophosphatase and protein-tyrosine phosphatase 1 (Ptpmt1, Q66GT5); Phosphatidylglycerophosphatase and protein-tyrosine phosphatase 1 (Ptpmt1, Q9D622); Glycerol-3-phosphate acyltransferase; Cardiolipin synthase

Genes in the diagram
Gpam, Crls1

Metabolites
CDP-DG(i-15:0/i-15:0); Coenzyme A; Cytidine monophosphate; Cytidine triphosphate; Dihydroxyacetone phosphate; Glycerol 3-phosphate; Hydrogen Ion; Isopentadecanoyl-CoA; LysoPA(i-15:0/0:0); NAD; NADH; PA(i-15:0/i-15:0); PG(16:0/16:0); Phosphate; Pyrophosphate; Water